Cardiolipin Biosynthesis CL(8:0/15:0/i-19:0/22:0) (SMP0311070)

Organism: Mus musculus
Category: Metabolite Pathway / Metabolic

Description:
Cardiolipin (CL) is an important component of the inner mitochondrial membrane where it constitutes about 20% of the total lipid composition. It is essential for the optimal function of numerous enzymes that are involved in mitochondrial energy metabolism (Wikipedia). Cardiolipin biosynthesis occurs mainly in the mitochondria, but there also exists an alternative synthesis route for CDP-diacylglycerol that takes place in the endoplasmic reticulum. This second route may supplement this pathway. All membrane-localized enzymes are coloured dark green in the image. First, dihydroxyacetone phosphate (or glycerone phosphate) from glycolysis is used by the cytosolic enzyme glycerol-3-phosphate dehydrogenase [NAD(+)] to synthesize sn-glycerol 3-phosphate. Second, the mitochondrial outer membrane enzyme glycerol-3-phosphate acyltransferase esterifies an acyl-group to the sn-1 position of sn-glycerol 3-phosphate to form 1-acyl-sn-glycerol 3-phosphate (lysophosphatidic acid or LPA). Third, the enzyme 1-acyl-sn-glycerol-3-phosphate acyltransferase converts LPA into phosphatidic acid (PA or 1,2-diacyl-sn-glycerol 3-phosphate) by esterifying an acyl-group to the sn-2 position of the glycerol backbone. PA is then transferred to the inner mitochondrial membrane to continue cardiolipin synthesis. Fourth, magnesium-dependent phosphatidate cytidylyltransferase catalyzes the conversion of PA into CDP-diacylglycerol. Fifth, CDP-diacylglycerol--glycerol-3-phosphate 3-phosphatidyltransferase synthesizes phosphatidylglycerophosphate (PGP). Sixth, phosphatidylglycerophosphatase and protein-tyrosine phosphatase dephosphorylates PGP to form phosphatidylglycerol (PG). Last, cardiolipin synthase catalyzes the synthesis of cardiolipin by transferring a phosphatidyl group from a second CDP-diacylglycerol to PG. It requires a divalent metal cation cofactor.

References:
PMID 3027100, PMID 3755721, PMID 3015943, PMID 1721057, PMID 16682971, PMID 16141072